# Cardiolipin Biosynthesis CL(8:0/10:0/13:0/25:0) (SMP0226226)

Organism: Homo sapiens
Category: Metabolite Pathway / Metabolic

## Description
Cardiolipin (CL) is an important component of the inner mitochondrial membrane where it constitutes about 20% of the total lipid composition. It is essential for the optimal function of numerous enzymes that are involved in mitochondrial energy metabolism (Wikipedia). Cardiolipin biosynthesis occurs mainly in the mitochondria, but there also exists an alternative synthesis route for CDP-diacylglycerol that takes place in the endoplasmic reticulum. This second route may supplement this pathway. All membrane-localized enzymes are coloured dark green in the image. First, dihydroxyacetone phosphate (or glycerone phosphate) from glycolysis is used by the cytosolic enzyme glycerol-3-phosphate dehydrogenase [NAD(+)] to synthesize sn-glycerol 3-phosphate. Second, the mitochondrial outer membrane enzyme glycerol-3-phosphate acyltransferase esterifies an acyl-group to the sn-1 position of sn-glycerol 3-phosphate to form 1-acyl-sn-glycerol 3-phosphate (lysophosphatidic acid or LPA). Third, the enzyme 1-acyl-sn-glycerol-3-phosphate acyltransferase converts LPA into phosphatidic acid (PA or 1,2-diacyl-sn-glycerol 3-phosphate) by esterifying an acyl-group to the sn-2 position of the glycerol backbone. PA is then transferred to the inner mitochondrial membrane to continue cardiolipin synthesis. Fourth, magnesium-dependent phosphatidate cytidylyltransferase catalyzes the conversion of PA into CDP-diacylglycerol. Fifth, CDP-diacylglycerol--glycerol-3-phosphate 3-phosphatidyltransferase synthesizes phosphatidylglycerophosphate (PGP). Sixth, phosphatidylglycerophosphatase and protein-tyrosine phosphatase dephosphorylates PGP to form phosphatidylglycerol (PG). Last, cardiolipin synthase catalyzes the synthesis of cardiolipin by transferring a phosphatidyl group from a second CDP-diacylglycerol to PG. It requires a divalent metal cation cofactor.

## Proteins
Glycerol-3-phosphate dehydrogenase [NAD(+)], cytoplasmic (GPD1, P21695); 1-Acyl-sn-glycerol-3-phosphate acyltransferase epsilon (AGPAT5, Q9NUQ2); Phosphatidate cytidylyltransferase 2 (CDS2, O95674); CDP-diacylglycerol--glycerol-3-phosphate 3-phosphatidyltransferase, mitochondrial (PGS1, Q32NB8); Phosphatidylglycerophosphatase and protein-tyrosine phosphatase 1 (PTPMT1, Q8WUK0); Cardiolipin synthase (CRLS1, Q9UJA2); Glycerol-3-phosphate acyltransferase

## Genes in the diagram
GPAM

## Metabolites
Coenzyme A; Cytidine monophosphate; Cytidine triphosphate; Decanoyl-CoA; Dihydroxyacetone phosphate; Glycerol 3-phosphate; Hydrogen Ion; LysoPA(8:0/0:0); NAD; NADH; Octanoyl-CoA; PA(8:0/10:0); PG(16:0/16:0); Phosphate; Pyrophosphate; Water

## Reactions among these elements
1. Dihydroxyacetone phosphate + NADH => Glycerol 3-phosphate + NAD; enzyme: Glycerol-3-phosphate dehydrogenase [NAD(+)], cytoplasmic (GPD1)
2. Octanoyl-CoA + Glycerol 3-phosphate => Coenzyme A + LysoPA(8:0/0:0); enzyme: Glycerol-3-phosphate acyltransferase (GPAM)

## References
PMID 16678169, PMID 21173190, PMID 22409430, PMID 16460752, PMID 24549054, PMID 7772607, PMID 14702039, PMID 17974005